tunicamycin biosynthesis in an organism or community that the file does not name
Subsystem of GCA_003086375-draft (mjrimon/Sulfolobus-panGEM), a genome-scale metabolic model of an organism or community that the file does not name. It holds 15 reactions.

1. Adenosine 5'-monophosphate phosphohydrolase (rxn00132_c0), EC 3.1.3.5
   H2O + AMP => Phosphate + Adenosine  (cytosol)
   KEGG R00183; MetaNetX MNXR102037

2. Cytidine-5'-monophosphate phosphohydrolase (rxn00363_c0), EC 3.1.3.5
   H2O + CMP => Phosphate + Cytidine  (cytosol)
   KEGG R00511; MetaNetX MNXR102034

3. Uridine 5'-monophosphate phosphohydrolase (rxn00708_c0), EC 3.1.3.5
   H2O + UMP => Phosphate + Uridine  (cytosol)
   KEGG R00963; MetaNetX MNXR102032

4. Inosine 5'-monophosphate phosphohydrolase (rxn00831_c0), EC 3.1.3.5
   H2O + IMP => Phosphate + Inosine  (cytosol)
   KEGG R01126; MetaNetX MNXR102030

5. Guanosine 5'-monophosphate phosphohydrolase (rxn00913_c0), EC 3.1.3.5
   H2O + GMP => Phosphate + Guanosine  (cytosol)
   KEGG R01227; MetaNetX MNXR100381

6. Thymidylate 5'-phosphohydrolase (rxn01145_c0), EC 3.1.3.5
   H2O + dTMP => Phosphate + Thymidine  (cytosol)
   KEGG R01569; MetaNetX MNXR102035

7. 2'-Deoxycytidine 5'-monophosphate phosphohydrolase (rxn01218_c0), EC 3.1.3.5
   H2O + dCMP => Phosphate + Deoxycytidine  (cytosol)
   KEGG R01664; MetaNetX MNXR102033

8. 2'-Deoxyguanosine 5'-monophosphate phosphohydrolase (rxn01445_c0), EC 3.1.3.5
   H2O + dGMP => Phosphate + Deoxyguanosine  (cytosol)
   KEGG R01968; MetaNetX MNXR102038

9. 2'-Deoxyadenosine 5'-monophosphate phosphohydrolase (rxn01507_c0), EC 3.1.3.5
   H2O + dAMP => Phosphate + Deoxyadenosine  (cytosol)
   KEGG R02088; MetaNetX MNXR102036

10. 2'-Deoxyuridine 5'-monophosphate phosphohydrolase (rxn01521_c0), EC 3.1.3.5
   H2O + dUMP => Phosphate + Deoxyuridine  (cytosol)
   KEGG R02102; MetaNetX MNXR102028

11. Nicotinamide ribonucleotide phosphohydrolase (rxn01670_c0), EC 3.1.3.5
   H2O + Nicotinamide ribonucleotide => Phosphate + N-Ribosylnicotinamide  (cytosol)
   KEGG R02323; MetaNetX MNXR101970

12. Xanthosine 5'-phosphate phosphohydrolase (rxn01961_c0), EC 3.1.3.5
   H2O + XMP => Phosphate + Xanthosine  (cytosol)
   KEGG R02719; MetaNetX MNXR102029

13. Nicotinate D-ribonucleotide phosphohydrolase (rxn02400_c0), EC 3.1.3.5
   H2O + Nicotinate ribonucleotide => Phosphate + Nicotinate D-ribonucleoside  (cytosol)
   KEGG R03346; MetaNetX MNXR102027

14. 5'-ribonucleotide phosphohydrolase (rxn05050_c0), EC 3.1.3.5
   H2O + 5'-Ribonucleotide => H+ + Phosphate + Ribonucleoside  (cytosol)
   KEGG R07297; MetaNetX MNXR110972

15. 5'-nucleotidase (dIMP) (rxn09010_c0), EC 3.1.3.5
   H2O + dIMP => Phosphate + Deoxyinosine  (cytosol)